Pathway: RNA polymerase - Nocardioides sp. QY071
KEGG pathway nocq03020
Organism: Nocardioides sp. QY071 (Prokaryotes > Bacteria > Actinomycetota > Nocardioides)
The steps and any description are KEGG's general ones. This genome's genes are matched to them by orthology.
Only part of this genome's gene assignments is listed here.
Class: Genetic Information Processing > Transcription

Genes:
rpoB (QI633_03150): DNA-directed RNA polymerase subunit beta [K03043; EC 2.7.7.6]
QI633_03155: DNA-directed RNA polymerase subunit beta' [K03046; EC 2.7.7.6]
rpoZ (QI633_11770): DNA-directed RNA polymerase subunit omega [K03060; EC 2.7.7.6]
